909952.3 (emmamglass/PATHGENN): Aminobenzoate degradation
Organism: Cutibacterium acnes 266
3 reactions and 8 genes.
The model file names no subsystems; reactions are grouped by the subsystem or pathway that their identifiers have in BiGG, VMH, KEGG or MetaCyc, so a group may be only a fragment of its pathway.
Gene identifiers with a prefix, such as lagg:B0E33_10030, appear to be sequence matches in KEGG and can belong to other species.

reaction | equation | compartment | EC | gene rule | PMID
Acylamide aminohydrolase | Benzamide + H2O -> Benzoate + NH3 | cytosol | 3.5.1.4 | lagg:B0E33_10030 or bsed:DN745_04490 or paw:PAZ_c21420 or pac:PPA2054 or vei:Veis_0353 | -
4-Nitrophenylphosphatase | 4-Nitrophenyl phosphate + H2O <-> PNP + Phosphate | cytosol | 3.1.3.1, 3.1.3.2, 3.1.3.41 | paw:PAZ_c24220 | -
vanillin:NAD oxidoreductase | Vanillin + H2O + NAD <-> Vanillate + NADH + 2 H+ | cytosol | 1.2.1.67 | pstg:E8M01_18255 or phr:C6569_00880 | -